AGORA2 Burkholderia cenocepacia H111: Galactose metabolism
Organism: Burkholderia cenocepacia H111
13 reactions and 20 genes.

1. 6-phospho-beta-galactosidase, EC 3.2.1.85
   H2O + Lactose 6-phosphate <=> 6-Phospho-D-galactose + beta D-glucose  (cytosol)
   Genes: I35_RS31735 or WP_006498113.1

2. 6-Phospho-beta-D-galactoside 6-phosphogalactohydrolase
   6-Phospho-beta-D-galactoside + H2O <=> 6-Phospho-D-galactose + H+ + alcohol  (cytosol)
   Genes: I35_RS31735 or WP_006498113.1

3. 3-Ketolactose galactohydrolase
   3-Ketolactose + H2O <=> 3-Keto-beta-D-galactose + beta D-glucose  (cytosol)
   Genes: WP_006494290.1 or WP_006498111.1

4. galactonate dehydratase, EC 4.2.1.6
   D-Galactonate => 2-Dehydro-3-deoxy-D-galactonate + H2O  (cytosol)
   Genes: dgoD or dgoD

5. 2-dehydro-3-deoxygalactonokinase, EC 2.7.1.58
   2-Dehydro-3-deoxy-D-galactonate + ATP => 2-Dehydro-3-deoxy-D-galactonate 6-phosphate + ADP + H+  (cytosol)
   Genes: I35_RS02435 or WP_006496741.1

6. 2-dehydro-3-deoxy-6-phosphogalactonate aldolase, EC 4.1.2.21
   2-Dehydro-3-deoxy-D-galactonate 6-phosphate <=> Glyceraldehyde 3-phosphate + Pyruvate  (cytosol)
   Genes: I35_RS02440 or I35_RS15265

7. b-galactosidase, EC 3.2.1.23
   H2O + Lactose => D-Galactose + D-glucose  (cytosol)
   Genes: (WP_006498111.1 or WP_006494290.1) or (WP_006498111.1 or WP_006494290.1)

8. Galactokinase, EC 2.7.1.6
   ATP + D-Galactose => ADP + D-galactopyranose 1-phosphate + H+  (cytosol)

9. UDPglucose-Hexose-1-Phosphate Uridylyltransferase, EC 2.7.7.12
   D-galactopyranose 1-phosphate + UDPglucose <=> D-Glucose 1-phosphate + UDP-D-galactose(2-)  (cytosol)

10. UTP-Glucose-1-Phosphate Uridylyltransferase, EC 2.7.7.9
   D-Glucose 1-phosphate + H+ + UTP <=> Diphosphate + UDPglucose  (cytosol)
   Genes: I35_RS06685 or I35_RS21125 or galU or galU

11. UDPglucose 4-Epimerase, EC 5.1.3.2
   UDPglucose <=> UDP-D-galactose(2-)  (cytosol)
   Genes: I35_RS03795 or I35_RS29130 or WL90_RS28220 or I35_RS25755 or I35_RS18480 or I35_RS03775

12. L-galactose:NAD+ 1-oxidoreductase
   L-Galactose + NAD+ <=> L-Galactono-1,4-lactone + H+ + NADH  (cytosol)
   Genes: WL90_RS19715

13. 1,4-Lactone hydroxyacylhydrolase
   1,4-Lactone + H2O <=> 4-Hydroxyacid + H+  (cytosol)
   Genes: arfB